Path2Models BMID000000141215: Citrate cycle (TCA cycle)
Organism: Acetobacter pasteurianus IFO 3283-26
21 reactions and 25 genes.
The model assigns no subsystems; reactions are grouped by the KEGG pathway of their KEGG reaction, so a group may be only a fragment of its pathway. Arrows are two-way because the pipeline did not curate directions.

1. oxalosuccinate carboxy-lyase (2-oxoglutarate-forming) (MNXR5404_i), EC 1.1.1.41, 1.1.1.42, 4.1.1.-
   H(+) + oxalatosuccinate(3-) <-> CO(2) + 2-oxoglutarate  (intracellular)
   Genes: APA26_06250 or APA26_10420

2. R00621 (MNXR59171_i), EC 1.2.4.2
   2 H(+) + 2-oxoglutarate + Thiamine diphosphate <-> CO(2) + 3-Carboxy-1-hydroxypropyl-ThPP  (intracellular)
   Genes: APA26_07660 or APA26_07670 or APA26_07680 or APA26_12150

3. R03316 (MNXR59473_i), EC 1.2.4.2
   [Dihydrolipoyllysine-residue succinyltransferase] S-succinyldihydrolipoyllysine + Thiamine diphosphate <-> 3-Carboxy-1-hydroxypropyl-ThPP + Enzyme N6-(lipoyl)lysine  (intracellular)
   Genes: APA26_07660 or APA26_07670 or APA26_07680 or APA26_12150

4. R03270 (MNXR59470_i), EC 1.2.4.1
   H(+) + [Dihydrolipoyllysine-residue acetyltransferase] S-acetyldihydrolipoyllysine + Thiamine diphosphate <-> 2-Hydroxyethyl-ThPP + Enzyme N6-(lipoyl)lysine  (intracellular)
   Genes: APA26_05940 or APA26_05950 or APA26_12170 or APA26_12180 or APA26_05960 or APA26_07680 or APA26_12150 or APA26_12160

5. pyruvate:thiamin diphosphate acetaldehydetransferase (decarboxylating) (MNXR59103_i), EC 1.2.4.1, 2.2.1.6, 4.1.1.1
   H(+) + H(+) + pyruvate + Thiamine diphosphate <-> CO(2) + 2-Hydroxyethyl-ThPP  (intracellular)
   Genes: APA26_05940 or APA26_05950 or APA26_12170 or APA26_12180 or APA26_03810 or APA26_19260 or APA26_19270 or APA26_05960 or APA26_07680 or APA26_12150 or APA26_12160

6. Isocitrate:NAD+ oxidoreductase (decarboxylating) (MNXR31728_i), EC 1.1.1.286, 1.1.1.41
   NAD(+) + isocitrate(3-) <-> NADH(2-) + CO(2) + 2-oxoglutarate  (intracellular)
   Genes: APA26_10420 or APA26_06250

7. 2-oxoglutarate:ferredoxin oxidoreductase (decarboxylating) (MNXR3972_i), EC 1.2.7.3
   2 H(+) + CO(2) + 2 reduced ferredoxin + succinyl-CoA(5-) <-> CoA + 2 oxidized ferredoxin + 2-oxoglutarate  (intracellular)
   Genes: APA26_07660 or APA26_07670 or APA26_07680 or APA26_12150

8. pyruvate:ferredoxin 2-oxidoreductase (CoA-acetylating) (MNXR56605_i), EC 1.2.7.-, 1.2.7.1
   H(+) + CO(2) + reduced ferredoxin + acetyl-CoA(4-) <-> CoA + oxidized ferredoxin + pyruvate  (intracellular)
   Genes: APA26_05940 or APA26_05950 or APA26_05960 or APA26_07680 or APA26_12150 or APA26_12160 or APA26_12170 or APA26_12180 or APA26_14730

9. ATP:oxaloacetate carboxy-lyase (transphosphorylating;phosphoenolpyruvate-forming) (MNXR4383_i), EC 4.1.1.49
   CO(2) + ADP + phosphoenolpyruvate <-> ATP + oxaloacetate  (intracellular)
   Genes: APA26_16650

10. acetyl-CoA:oxaloacetate C-acetyltransferase (thioester-hydrolysing) (MNXR1298_i), EC 2.3.3.1, 2.3.3.3, 4.1.3.7
   H2O + acetyl-CoA(4-) + oxaloacetate <-> H(+) + CoA + citrate  (intracellular)
   Genes: APA26_10670

11. citrate hydro-lyase (cis-aconitate-forming) (MNXR443_i), EC 4.2.1.3, 4.2.1.4
   H2O + cis-aconitate(3-) <-> citrate  (intracellular)
   Genes: APA26_25120

12. acetyl-CoA:oxaloacetate C-acetyltransferase [(pro-S)-carboxymethyl-forming, ADP-phosphorylating] (MNXR389_i), EC 2.3.3.8, 4.1.3.6
   CoA + citrate + ATP <-> acetyl-CoA(4-) + oxaloacetate + ADP + phosphate  (intracellular)
   Genes: APA26_10670

13. acetyl-CoA:enzyme N6-(dihydrolipoyl)lysine S-acetyltransferase (MNXR15075_i), EC 2.3.1.12
   dihydrolipoylprotein + acetyl-CoA(4-) <-> CoA + [Dihydrolipoyllysine-residue acetyltransferase] S-acetyldihydrolipoyllysine  (intracellular)
   Genes: APA26_05960 or APA26_12160 or APA26_05940 or APA26_05950 or APA26_07680 or APA26_12150 or APA26_12170 or APA26_12180

14. GTP:oxaloacetate carboxy-lyase (adding GTP;phosphoenolpyruvate-forming) (MNXR55831_i), EC 4.1.1.32
   H(+) + oxaloacetate + GTP <-> CO(2) + GDP(2-) + phosphoenolpyruvate  (intracellular)
   Genes: APA26_16650

15. ITP:oxaloacetate carboxy-lyase (adding ITP; phosphoenolpyruvate-forming) (MNXR57656_i), EC 4.1.1.32, 4.1.1.49
   H(+) + CO(2) + phosphoenolpyruvate + IDP <-> ITP(3-) + oxaloacetate  (intracellular)
   Genes: APA26_16650

16. enzyme N6-(dihydrolipoyl)lysine:NAD+ oxidoreductase (MNXR60456_i), EC 1.8.1.4
   H(+) + NADH(2-) + Enzyme N6-(lipoyl)lysine <-> dihydrolipoylprotein + NAD(+)  (intracellular)
   Genes: APA26_07680 or APA26_12150 or APA26_07660 or APA26_07670 or APA26_05940 or APA26_05950 or APA26_05960 or APA26_12160 or APA26_12170 or APA26_12180

17. succinyl-CoA:enzyme N6-(dihydrolipoyl)lysine S-succinyltransferase (MNXR15076_i), EC 2.3.1.61
   dihydrolipoylprotein + succinyl-CoA(5-) <-> CoA + [Dihydrolipoyllysine-residue succinyltransferase] S-succinyldihydrolipoyllysine  (intracellular)
   Genes: APA26_07670 or APA26_07660 or APA26_07680 or APA26_12150

18. Isocitrate:NADP+ oxidoreductase (MNXR35657_i), EC 1.1.1.42
   H(+) + oxalatosuccinate(3-) + NADPH <-> NADP(+) + isocitrate(3-)  (intracellular)
   Genes: APA26_06250 or APA26_10420

19. isocitrate hydro-lyase (cis-aconitate-forming) (MNXR30609_i), EC 4.2.1.3
   H2O + cis-aconitate(3-) <-> isocitrate(3-)  (intracellular)
   Genes: APA26_25120

20. Succinate:ubiquinone oxidoreductase (MNXR35686_i), EC 1.3.5.1
   succinate(2-) + Ubiquinone <-> Ubiquinol + fumarate(2-)  (intracellular)
   Genes: APA26_00310 or APA26_00320 or APA26_00330 or APA26_00340

21. (S)-malate hydro-lyase (fumarate-forming) (MNXR2338_i), EC 4.2.1.2
   H2O + fumarate(2-) <-> (S)-malate  (intracellular)
   Genes: APA26_14580 or APA26_24940